Path2Models BMID000000141567: Glucosinolate biosynthesis
Organism: Burkholderia xenovorans (strain LB400)
3 reactions and 6 genes.
The model assigns no subsystems; reactions are grouped by the KEGG pathway of their KEGG reaction, so a group may be only a fragment of its pathway. Arrows are two-way because the pipeline did not curate directions.

1. L-Valine:2-oxoglutarate aminotransferase, EC 2.6.1.42, 2.6.1.6
   3-methyl-2-oxobutanoate + L-glutamate ⇌ L-valine zwitterion + 2-oxoglutarate  (intracellular)
   Genes: Bxe_A0686 or Bxe_B0360 or Bxe_A2382 or Bxe_A2689 or MetaCyc_GJII_7291_MONOMER or MetaCyc_GJII_3863_MONOMER

2. L-Isoleucine:2-oxoglutarate aminotransferase, EC 2.6.1.42, 2.6.1.67
   2-oxoglutarate + L-isoleucine zwitterion ⇌ (S)-3-methyl-2-oxovalerate + L-glutamate  (intracellular)
   Genes: Bxe_A0686 or Bxe_B0360 or Bxe_A2689 or MetaCyc_GJII_7291_MONOMER or MetaCyc_GJII_3863_MONOMER

3. L-Leucine:2-oxoglutarate aminotransferase, EC 2.6.1.42, 2.6.1.6, 2.6.1.67
   4-methyl-2-oxopentanoate + L-glutamate ⇌ L-leucine zwitterion + 2-oxoglutarate  (intracellular)
   Genes: Bxe_A0686 or Bxe_B0360 or Bxe_A2689 or MetaCyc_GJII_7291_MONOMER or MetaCyc_GJII_3863_MONOMER

Genes: Bxe_A0686, Bxe_B0360, Bxe_A2382, Bxe_A2689, MetaCyc_GJII_7291_MONOMER, MetaCyc_GJII_3863_MONOMER